Organism: Homo sapiens
Category: Metabolite Pathway / Metabolic

Description:
A triglyceride (TG, triacylglycerol, TAG, or triacylglyceride) is an ester derived from glycerol and three fatty acids. Triglycerides are the main constituents of body fat in humans and other animals, as well as vegetable fat. They are also present in the blood to enable the bidirectional transference of adipose fat and blood glucose from the liver, and are a major component of human skin oils. (Wikipedia) De novo biosynthesis of triglycerides is also known as the phosphatidic acid pathway, and it is mainly associated with the liver and adipose tissue. All membrane-localized enzymes are coloured dark green in the image. First, dihydroxyacetone phosphate (or glycerone phosphate) from glycolysis is used by the cytosolic enzyme glycerol-3-phosphate dehydrogenase [NAD(+)] to synthesize sn-glycerol 3-phosphate. Second, the mitochondrial outer membrane enzyme glycerol-3-phosphate acyltransferase esterifies an acyl-group to the sn-1 position of sn-glycerol 3-phosphate to form 1-acyl-sn-glycerol 3-phosphate (lysophosphatidic acid or LPA). The next three steps are localized to the endoplasmic reticulum membrane. The enzyme 1-acyl-sn-glycerol-3-phosphate acyltransferase converts LPA into phosphatidic acid (1,2-diacyl-sn-glycerol 3-phosphate) by esterifying an acyl-group to the sn-2 position of the glycerol backbone. Next, magnesium-dependent phosphatidate phosphatase catalyzes the conversion of phosphatidic acid into diacylglycerol. Last, the enzyme diacylglycerol O-acyltransferase synthesizes triacylglycerol from diacylglycerol and a fatty acyl-CoA.

Steps:
1. NADH + Dihydroxyacetone phosphate + Hydrogen Ion => NAD + Glycerol 3-phosphate; enzyme: Glycerol-3-phosphate dehydrogenase [NAD(+)], cytoplasmic (GPD1)
2. Glycerol 3-phosphate + Adrenoyl-CoA => Coenzyme A + LPA(22:4(7Z,10Z,13Z,16Z)/0:0); enzyme: Glycerol-3-phosphate acyltransferase 1, mitochondrial (GPAM)
3. LPA(22:4(7Z,10Z,13Z,16Z)/0:0) + cis-Vaccenoyl-CoA => Coenzyme A + PA(22:4(7Z,10Z,13Z,16Z)/18:1(11Z)); enzyme: 1-acyl-sn-glycerol-3-phosphate acyltransferase alpha (AGPAT1)
4. Water + PA(22:4(7Z,10Z,13Z,16Z)/18:1(11Z)) => DG(22:4(7Z,10Z,13Z,16Z)/18:1(11Z)/0:0) + Phosphate; enzyme: Phosphatidate phosphatase LPIN1 (LPIN1)
5. DG(22:4(7Z,10Z,13Z,16Z)/18:1(11Z)/0:0) + Stearidonoyl-CoA => Coenzyme A + TG(22:4(7Z,10Z,13Z,16Z)/18:1(11Z)/18:4(6Z,9Z,12Z,15Z)); enzyme: Diacylglycerol O-acyltransferase 1 (DGAT1)

Linked pathways:
Glycolysis via Dihydroxyacetone phosphate

Proteins:
Glycerol-3-phosphate acyltransferase 1, mitochondrial (GPAM, Q9HCL2); Glycerol-3-phosphate dehydrogenase [NAD(+)], cytoplasmic (GPD1, P21695); 1-acyl-sn-glycerol-3-phosphate acyltransferase alpha (AGPAT1, Q99943); Diacylglycerol O-acyltransferase 1 (DGAT1, O75907); Phosphatidate phosphatase LPIN1 (LPIN1, Q14693)

Metabolites:
Adrenoyl-CoA; Coenzyme A; DG(22:4(7Z,10Z,13Z,16Z)/18:1(11Z)/0:0); Dihydroxyacetone phosphate; Glycerol 3-phosphate; Hydrogen Ion; LPA(22:4(7Z,10Z,13Z,16Z)/0:0); NAD; NADH; PA(22:4(7Z,10Z,13Z,16Z)/18:1(11Z)); Phosphate; Stearidonoyl-CoA; TG(22:4(7Z,10Z,13Z,16Z)/18:1(11Z)/18:4(6Z,9Z,12Z,15Z)); Water; cis-Vaccenoyl-CoA

References:
PMID 18238778, PMID 21873652, PMID 16214399, PMID 8944226, PMID 24549054, PMID 7772607, PMID 14702039, PMID 17974005

Pathway: De Novo Triacylglycerol Biosynthesis TG(22:4(7Z,10Z,13Z,16Z)/18:1(11Z)/18:4(6Z,9Z,12Z,15Z)) (SMP0025294, PW026169)